Transport, Inner Membrane in Denitrovibrio acetiphilus DSM 12809
Subsystem of KBase model GCF_000025725.1, a genome-scale metabolic model of Denitrovibrio acetiphilus DSM 12809. It holds 24 reactions and 32 genes.
The model file names no subsystems; reactions are grouped by the subsystem or pathway that their identifiers have in BiGG, VMH, KEGG or MetaCyc, so a group may be only a fragment of its pathway.

1. Cob(1)alamin transport via ABC system (rxn10147_c0), EC 3.6.3.33
   H2O [cytosol] + ATP [cytosol] + Cbl [extracellular space] => ADP [cytosol] + Phosphate [cytosol] + H+ [cytosol] + Cbl [cytosol]
   Genes: DACET_RS00850

2. D-glucosamine transport via PEP:Pyr PTS (rxn05569_c0)
   Phosphoenolpyruvate [cytosol] + GLUM [extracellular space] <=> Pyruvate [cytosol] + D-Glucosamine phosphate [cytosol]
   Genes: DACET_RS06620

3. D-fructose transport via PEP:Pyr PTS (rxn05560_c0)
   Phosphoenolpyruvate [cytosol] + D-Fructose [extracellular space] <=> Pyruvate [cytosol] + D-fructose-1-phosphate [cytosol]
   Genes: DACET_RS06620

4. mannitol transport via PEP:Pyr PTS (rxn05617_c0)
   Phosphoenolpyruvate [cytosol] + D-Mannitol [extracellular space] <=> Pyruvate [cytosol] + D-mannitol-1-phosphate [cytosol]
   Genes: DACET_RS06620

5. maltose transport via PEP:Pyr PTS (rxn05607_c0)
   Phosphoenolpyruvate [cytosol] + Maltose [extracellular space] <=> Pyruvate [cytosol] + maltose-6-phosphate [cytosol]
   Genes: DACET_RS06620

6. sucrose transport via PEP:Pyr PTS (rxn05655_c0)
   Phosphoenolpyruvate [cytosol] + Sucrose [extracellular space] <=> Pyruvate [cytosol] + 6-Phosphosucrose [cytosol]
   Genes: DACET_RS06620

7. Galactitol transport via PEP:Pyr PTS (rxn05567_c0)
   Phosphoenolpyruvate [cytosol] + Dulcose [extracellular space] <=> Pyruvate [cytosol] + Galactitol 1-phosphate [cytosol]
   Genes: DACET_RS06620

8. N-Acetyl-D-glucosamine transport via PEP:Pyr PTS (rxn05485_c0)
   Phosphoenolpyruvate [cytosol] + N-Acetyl-D-glucosamine [extracellular space] <=> Pyruvate [cytosol] + N-Acetyl-D-glucosamine 6-phosphate [cytosol]
   Genes: DACET_RS06620

9. arbutin transport via PEP:Pyr PTS (rxn05501_c0)
   Phosphoenolpyruvate [cytosol] + Ursin [extracellular space] <=> Pyruvate [cytosol] + Arbutin-6P [cytosol]
   Genes: DACET_RS06620

10. D-sorbitol transport via PEP:Pyr PTS (rxn10184_c0)
   Phosphoenolpyruvate [cytosol] + Sorbitol [extracellular space] <=> Pyruvate [cytosol] + Sorbitol 6-phosphate [cytosol]
   Genes: DACET_RS06620

11. D-mannose transport via PEP:Pyr PTS (rxn05610_c0)
   Phosphoenolpyruvate [cytosol] + D-Mannose [extracellular space] <=> Pyruvate [cytosol] + D-mannose-6-phosphate [cytosol]
   Genes: DACET_RS06620

12. D-glucose transport via PEP:Pyr PTS (rxn05226_c0)
   D-Glucose [extracellular space] + Phosphoenolpyruvate [cytosol] <=> Pyruvate [cytosol] + D-glucose-6-phosphate [cytosol]
   Genes: DACET_RS06620

13. trehalose transport via PEP:Pyr PTS (rxn02005_c0)
   Phosphoenolpyruvate [cytosol] + TRHL [extracellular space] <=> Pyruvate [cytosol] + Trehalose 6-phosphate [cytosol]
   Genes: DACET_RS06620

14. Succintate transport via proton symport (3 H) (rxn10157_c0)
   Succinate [extracellular space] + 3 H+ [extracellular space] <=> Succinate [cytosol] + 3 H+ [cytosol]
   Genes: DACET_RS06985

15. nonpolar-amino-acid-transporting ATPase (rxn05161_c0), EC 3.6.3.22
   H2O [cytosol] + ATP [cytosol] + L-Leucine [extracellular space] => ADP [cytosol] + Phosphate [cytosol] + H+ [cytosol] + L-Leucine [cytosol]
   Genes: (DACET_RS04505 and DACET_RS09420 and DACET_RS07595) or (DACET_RS12425 and DACET_RS04485 and DACET_RS12420 and DACET_RS07575) or (DACET_RS09430 and DACET_RS04495 and DACET_RS07585) or (DACET_RS09425 and DACET_RS04500 and DACET_RS07590) or (DACET_RS04490 and DACET_RS07580 and DACET_RS09435)

16. nonpolar-amino-acid-transporting ATPase (rxn05219_c0), EC 3.6.3.22
   H2O [cytosol] + ATP [cytosol] + L-Methionine [extracellular space] => ADP [cytosol] + Phosphate [cytosol] + L-Methionine [cytosol] + H+ [cytosol]
   Genes: DACET_RS10480 and DACET_RS10475

17. D-methionine transport via ABC system (rxn05183_c0), EC 7.4.2.j
   H2O [cytosol] + ATP [cytosol] + D-Methionine [extracellular space] => ADP [cytosol] + Phosphate [cytosol] + H+ [cytosol] + D-Methionine [cytosol]
   Genes: DACET_RS10480 and DACET_RS10475

18. L-asparate transport via proton symport (3 H) (rxn10155_c0)
   L-Aspartate [extracellular space] + 3 H+ [extracellular space] <=> L-Aspartate [cytosol] + 3 H+ [cytosol]
   Genes: DACET_RS06985

19. Glycine betaine transport via ABC system (rxn05181_c0), EC 3.A.1.12.-
   H2O [cytosol] + ATP [cytosol] + BET [extracellular space] => ADP [cytosol] + Phosphate [cytosol] + H+ [cytosol] + BET [cytosol]
   Genes: (DACET_RS10265 and DACET_RS12270) or DACET_RS10255

20. nonpolar-amino-acid-transporting ATPase (rxn05165_c0), EC 3.6.3.22
   H2O [cytosol] + ATP [cytosol] + L-Proline [extracellular space] => ADP [cytosol] + Phosphate [cytosol] + H+ [cytosol] + L-Proline [cytosol]
   Genes: (DACET_RS10265 and DACET_RS12270) or DACET_RS10255

21. monosaccharide-transporting ATPase (rxn05160_c0), EC 3.6.3.17
   H2O [cytosol] + ATP [cytosol] + D-Ribose [extracellular space] => ADP [cytosol] + Phosphate [cytosol] + H+ [cytosol] + D-Ribose [cytosol]
   Genes: DACET_RS01080 and DACET_RS01095 and DACET_RS10620 and DACET_RS10625 and DACET_RS01085 and DACET_RS10830 and DACET_RS01090

22. nonpolar-amino-acid-transporting ATPase (rxn05179_c0), EC 3.6.3.22
   H2O [cytosol] + ATP [cytosol] + L-Isoleucine [extracellular space] => ADP [cytosol] + Phosphate [cytosol] + H+ [cytosol] + L-Isoleucine [cytosol]
   Genes: (DACET_RS04505 and DACET_RS09420 and DACET_RS07595) or (DACET_RS12425 and DACET_RS04485 and DACET_RS12420 and DACET_RS07575) or (DACET_RS09430 and DACET_RS04495 and DACET_RS07585) or (DACET_RS09425 and DACET_RS04500 and DACET_RS07590) or (DACET_RS04490 and DACET_RS07580 and DACET_RS09435)

23. ATP phosphohydrolase (polar-amino-acid-importing) (rxn05155_c0), EC 3.6.3.21, 7.4.2.1
   H2O [cytosol] + ATP [cytosol] + L-Glutamine [extracellular space] => ADP [cytosol] + Phosphate [cytosol] + L-Glutamine [cytosol] + H+ [cytosol]
   Genes: DACET_RS10860

24. nonpolar-amino-acid-transporting ATPase (rxn05168_c0), EC 3.6.3.22
   H2O [cytosol] + ATP [cytosol] + L-Valine [extracellular space] => ADP [cytosol] + Phosphate [cytosol] + H+ [cytosol] + L-Valine [cytosol]
   Genes: (DACET_RS04505 and DACET_RS09420 and DACET_RS07595) or (DACET_RS12425 and DACET_RS04485 and DACET_RS12420 and DACET_RS07575) or (DACET_RS09430 and DACET_RS04495 and DACET_RS07585) or (DACET_RS09425 and DACET_RS04500 and DACET_RS07590) or (DACET_RS04490 and DACET_RS07580 and DACET_RS09435)

Genes: DACET_RS00850, DACET_RS06620, DACET_RS06985, DACET_RS04505, DACET_RS09420, DACET_RS07595, DACET_RS12425, DACET_RS04485, DACET_RS12420, DACET_RS07575, DACET_RS09430, DACET_RS04495, DACET_RS07585, DACET_RS09425, DACET_RS04500, DACET_RS07590, DACET_RS04490, DACET_RS07580, DACET_RS09435, DACET_RS10480, DACET_RS10475, DACET_RS10265, DACET_RS12270, DACET_RS10255, DACET_RS01080, DACET_RS01095, DACET_RS10620, DACET_RS10625, DACET_RS01085, DACET_RS10830, DACET_RS01090, DACET_RS10860